1491.662 (emmamglass/PATHGENN): Histidine metabolism
Organism: Clostridium botulinum
13 reactions and 16 genes.
The model file names no subsystems; reactions are grouped by the subsystem or pathway that their identifiers have in BiGG, VMH, KEGG or MetaCyc, so a group may be only a fragment of its pathway.
The model names genes by KEGG entries, such as cbo:CBO1566. These are probably homologs, not this organism's own genes.

reaction | equation | compartment | EC | gene rule | PMID
rxn19213_c: Phosphoribosyladenosine Triphosphate:Pyrophosphate Phosphoribosyltransferase | ATP + PRPP -> Phosphoribosyl-ATP + PPi + H+ | cytosol | 2.4.2.17 | cbo:CBO1566 or cby:CLM_1806 | -
rxn19898_c: Phosphoribosyl-Atp Pyrophosphatase | H2O + Phosphoribosyl-ATP -> PPi + 2 H+ + Phosphoribosyl-AMP | cytosol | 3.6.1.31 | cby:CLM_1815 or vff:VITFI_CDS0187 | -
rxn30697_c: 1-(5-phospho-D-ribosyl)-AMP 1,6-hydrolase | Phosphoribosyl-AMP + H2O <-> phosphoribosylformiminoaicar-phosphate | cytosol | 3.5.4.19 | cby:CLM_1814 or vff:VITFI_CDS0187 | -
rxn20608_c: 1-(5-Phosphoribosyl)-5-[(5-Phosphoribosylamino)Methylideneamino]Imidazole-4-Carboxamide Ketol-Isomerase | phosphoribosylformiminoaicar-phosphate <-> phosphoribulosylformimino-AICAR-phosphate | cytosol | 5.3.1.16 | cby:CLM_1811 | -
rxn19830_c: GLUTAMIDOTRANS-RXN | phosphoribulosylformimino-AICAR-phosphate + L-Glutamine -> D-erythro-imidazol-glycerol-phosphate + L-Glutamate + H+ + AICAR | cytosol | 2.4.2.-, 4.1.3.-, 4.3.2.10 | cbo:CBO1572 or cby:CLM_1810 | -
rxn01641_c: 5-Formiminotetrahydrofolate:L-glutamate N-formiminotransferase | 5-Formiminotetrahydrofolate + L-Glutamate <-> N-Formimino-L-glutamate + Tetrahydrofolate | cytosol | 2.1.2.5 | ttr:Tter_0694 | -
rxn38148_c: 5-Amino-2-oxopentanoate:2-oxoglutarate aminotransferase | imidazole acetol-phosphate + L-Glutamate <-> 2-Oxoglutarate + L-histidinol-phosphate | cytosol | 2.6.1.9 | cby:CLM_1812 | -
rxn30698_c: HISTIDPHOS-RXN | L-histidinol-phosphate + H2O -> L-Histidinol + Phosphate | cytosol | 3.1.3.15 | pcx:LPB68_06940 or cby:CLM_2878 | -
rxn19896_c: Histidinol dehydrogenase | NAD + L-Histidinol <-> NADH + H+ + L-Histidinal | cytosol | 1.1.1.23 | cby:CLM_1808 | -
rxn19892_c: Histidinal dehydrogenase | L-Histidinal + H2O + NAD <-> L-Histidine + NADH + 2 H+ | cytosol | 1.1.1.23 | cby:CLM_1808 | -
rxn30708_c: D-erythro-1-(Imidazol-4-yl)glycerol 3-phosphate hydro-lyase | D-erythro-imidazol-glycerol-phosphate -> H2O + imidazole acetol-phosphate | cytosol | 4.2.1.19 | cby:CLM_1809 | -
rxn32516_c: Imidazole acetaldehyde:NAD+ oxidoreductase | Imidazole acetaldehyde + H2O + NAD <-> 4-Imidazoleacetate + NADH + 2 H+ | cytosol | 1.2.1.3 | cbf:CLI_1188 | -
rxn03195_c: N-Methylhistamine:Oxygen Oxidoreductase (Deaminating) (Copper-Containing) | 3-Methylhistamine + H2O + O2 -> Methylimidazoleacetaldehyde + NH3 + H2O2 | cytosol | 1.4.3.4 | cby:CLM_1349 | -

Genes: cbo:CBO1566, cby:CLM_1806, cbf:CLI_1188, pcx:LPB68_06940, cby:CLM_2878, cbo:CBO1572, cby:CLM_1810, cby:CLM_1811, cby:CLM_1349, ttr:Tter_0694, cby:CLM_1812, cby:CLM_1814, vff:VITFI_CDS0187, cby:CLM_1815, cby:CLM_1809, cby:CLM_1808